One subsystem of AGORA2 Enterococcus faecalis 12107, a genome-scale metabolic model of Enterococcus faecalis 12107, version 2.01: 11 reactions and 12 genes.

reaction | equation | compartment | EC | gene rule | PMID
1,4-beta-D-Glucan glucohydrolase | cellobiose + H2O -> 2 D-glucose | cytosol | 3.2.1.21 | UMM_RS10480 or UMM_RS08975 or UMM_RS07595 or UMM_RS08950 | -
beta-glucosidase (methyl-alpha-D-glucoside) | H2O + alpha-Methyl-D-glucoside <-> D-glucose + methanol | cytosol | 3.2.1.21 | UMM_RS07595 or UMM_RS08975 or UMM_RS08950 or UMM_RS10480 | -
beta-glucosidase | H2O + beta-Methylglucoside <-> D-glucose + methanol | cytosol | 3.2.1.21 | UMM_RS10480 or UMM_RS08975 or UMM_RS07595 or UMM_RS08950 | -
Maltose phosphorylase | Maltose + phosphate <-> beta D-Glucose 1-phosphate + D-glucose | cytosol | 2.4.1.8 | unknown gene and UMM_RS07260 | -
alpha,alpha-Trehalose:orthophosphate beta-D-glucosyltransferase | phosphate + Trehalose <-> beta D-Glucose 1-phosphate + D-glucose | cytosol | 2.4.1.64 | UMM_RS07260 and unknown gene | -
beta-fructofuranosidase | H2O + Sucrose 6-phosphate -> D-Fructose + D-Glucose 6-phosphate | cytosol | 3.2.1.26 | - | -
trehalose 6-phosphate:phosphate b-D-glucosyltransferase | phosphate + alpha,alpha-Trehalose 6-phosphate <-> D-Glucose 1-phosphate + D-Glucose 6-phosphate | cytosol | 2.4.1.216 | UMM_RS16365 | -
Alpha-Glucosidase | H2O + Maltose -> 2 D-glucose | cytosol | 3.2.1.20 | UMM_RS09540 or UMM_RS11510 | -
maltose-6-phosphate hydrolase | H2O + Maltose 6-phosphate -> D-Glucose 6-phosphate + D-glucose | cytosol | 3.2.1.122 | UMM_RS17915 | -
maltose O-acetyltransferase | Acetyl-CoA + Maltose <-> Acetyl-maltose + CoA | cytosol | 2.3.1.79 | UMM_RS04650 or UMM_RS15455 | -
trehalose-6-phosphate hydrolase | H2O + alpha,alpha-Trehalose 6-phosphate -> D-Glucose 6-phosphate + D-glucose | cytosol | 3.2.1.93 | UMM_RS11690 | -

Subsystem: Starch and sucrose metabolism